LF_bin_28_pep (JianfengLiu1/Biohydrogen_GEMs_iMeta): Transport, Outer Membrane Porin
Organism: an organism or community that the file does not name
18 reactions.
The model file names no subsystems; reactions are grouped by the subsystem or pathway that their identifiers have in BiGG, VMH, KEGG or MetaCyc, so a group may be only a fragment of its pathway.

1. LalaDgluMdap (tripeptide) transport via diffusion (extracellular to periplasm)
   L-alanine-D-glutamate-meso-2,6-diaminoheptanedioate [extracellular space] <=> L-alanine-D-glutamate-meso-2,6-diaminoheptanedioate [periplasm]

2. D-alanyl-D-alanine (DalaDala) transport via diffusion (extracellular to periplasm)
   D-Alanyl-D-alanine [extracellular space] <=> D-Alanyl-D-alanine [periplasm]

3. L-asparagine transport via diffusion (extracellular to periplasm)
   L-Asparagine [extracellular space] <=> L-Asparagine [periplasm]

4. Cadmium (Cd+2) transport via diffusion (extracellular to periplasm)
   Cadmium [extracellular space] <=> Cadmium [periplasm]

5. CO2 transport via diffusion (extracellular to periplasm)
   CO2 [extracellular space] <=> CO2 [periplasm]
   Genes: none (spontaneous)

6. Cobalt (Co+2) transport via diffusion (extracellular to periplasm)
   Co2+ [extracellular space] <=> Co2+ [periplasm]

7. Glycero-3-phosphoethanolamine transport via diffusion (extracellular to periplasm)
   Sn-Glycero-3-phosphoethanolamine [extracellular space] <=> Sn-Glycero-3-phosphoethanolamine [periplasm]

8. L-glutamine transport via diffusion (extracellular to periplasm)
   L-Glutamine [extracellular space] <=> L-Glutamine [periplasm]

9. Hydrogen peroxide transport via diffusion (external)
   Hydrogen peroxide [extracellular space] <=> Hydrogen peroxide [periplasm]
   Genes: none (spontaneous)

10. H2O transport via diffusion (extracellular to periplasm)
   H2O [extracellular space] <=> H2O [periplasm]
   Genes: none (spontaneous)

11. L-leucine transport via diffusion (extracellular to periplasm)
   L-Leucine [extracellular space] <=> L-Leucine [periplasm]

12. Methanol transport via diffusion (extracellular to periplasm)
   Methanol [extracellular space] <=> Methanol [periplasm]
   Genes: none (spontaneous)

13. Nitrious oxide transport via diffusion (extracellular to periplasm)
   Nitrous oxide [extracellular space] <=> Nitrous oxide [periplasm]

14. Ammonia transport via diffusion (extracellular to periplasm)
   Ammonium [extracellular space] <=> Ammonium [periplasm]
   Genes: none (spontaneous)

15. Nickel transport via diffusion (extracellular to periplasm)
   Nickel [extracellular space] <=> Nickel [periplasm]

16. Oxygen transport via diffusion (extracellular to periplasm)
   O2 [extracellular space] <=> O2 [periplasm]
   Genes: none (spontaneous)

17. Putrescine transport via diffusion (extracellular to periplasm)
   Putrescine [extracellular space] <=> Putrescine [periplasm]

18. Sulfite transport via diffusion (extracellular to periplasm)
   Sulfite [extracellular space] <=> Sulfite [periplasm]